Pathway: Thiamine metabolism - Burkholderia cepacia ATCC 25416
KEGG pathway bcep00730
Organism: Burkholderia cepacia ATCC 25416 (Prokaryotes > Bacteria > Betaproteobacteria > Burkholderia)
Genes are placed on KEGG's reference pathway by orthology. The organism may not use every step.
Class: Metabolism > Metabolism of cofactors and vitamins

Thiamine salvage pathway, HMP/HET => TMP (module M00899, partly present)
1) 5-(2-Hydroxyethyl)-4-methylthiazole => 4-Methyl-5-(2-phosphooxyethyl)thiazole. Reaction R04448. No gene is listed for this step.
2) New starting compound: 4-Amino-5-hydroxymethyl-2-methylpyrimidine => 4-Amino-2-methyl-5-(phosphooxymethyl)pyrimidine. ATP + 4-Amino-5-hydroxymethyl-2-methylpyrimidine <=> ADP + 4-Amino-2-methyl-5-(phosphooxymethyl)pyrimidine (R03471, EC 2.7.1.49). Catalysed by hydroxymethylpyrimidine/phosphomethylpyrimidine kinase: APZ15_08010, APZ15_15170.
3) 4-Amino-2-methyl-5-(phosphooxymethyl)pyrimidine => 4-Amino-5-hydroxymethyl-2-methylpyrimidine diphosphate. ATP + 4-Amino-2-methyl-5-(phosphooxymethyl)pyrimidine <=> ADP + 4-Amino-5-hydroxymethyl-2-methylpyrimidine diphosphate (R04509, EC 2.7.4.7). Catalysed by hydroxymethylpyrimidine/phosphomethylpyrimidine kinase: APZ15_08010, APZ15_15170.
4) 4-Amino-5-hydroxymethyl-2-methylpyrimidine diphosphate + 4-Methyl-5-(2-phosphooxyethyl)thiazole => Thiamin monophosphate. 4-Amino-5-hydroxymethyl-2-methylpyrimidine diphosphate + 4-Methyl-5-(2-phosphooxyethyl)thiazole <=> Diphosphate + Thiamin monophosphate (R03223, EC 2.5.1.3). Catalysed by thiamine-phosphate pyrophosphorylase: APZ15_05680, APZ15_20025.

Further reactions
Aminoimidazole ribotide => 4-Amino-2-methyl-5-(phosphooxymethyl)pyrimidine. Aminoimidazole ribotide + S-Adenosyl-L-methionine <=> 4-Amino-2-methyl-5-(phosphooxymethyl)pyrimidine + 5'-Deoxyadenosine + L-Methionine + Formate + CO (R03472, EC 4.1.99.17). Catalysed by phosphomethylpyrimidine synthase: APZ15_09810.
Glycine => Iminoglycine. Glycine + Oxygen <=> Iminoglycine + Hydrogen peroxide (R07463, EC 1.4.3.19). Catalysed by glycine oxidase: APZ15_05665.
[Enzyme]-cysteine + L-Cysteine => [Enzyme]-S-sulfanylcysteine. [Enzyme]-cysteine + L-Cysteine <=> [Enzyme]-S-sulfanylcysteine + L-Alanine (R07460, EC 2.8.1.7). Catalysed by cysteine desulfurase: APZ15_15870, APZ15_20740, APZ15_26995.

Compounds on the reference map, across all species
NAD+; Pyridoxal phosphate; Pyruvate; Glycine; Thiamin diphosphate; L-Tyrosine; L-Cysteine; D-Glyceraldehyde 3-phosphate; Thiamine; Thiamin monophosphate; 4-Amino-5-hydroxymethyl-2-methylpyrimidine; Thiamine acetic acid; Thiamin triphosphate; Aminoimidazole ribotide; 5-(2-Hydroxyethyl)-4-methylthiazole; 4-Methyl-5-(2-phosphooxyethyl)thiazole; 4-Amino-2-methyl-5-(phosphooxymethyl)pyrimidine; 4-Amino-5-hydroxymethyl-2-methylpyrimidine diphosphate; Thiamine aldehyde; 1-Deoxy-D-xylulose 5-phosphate; Iminoglycine; Sulfur-carrier protein; [Enzyme]-cysteine; [Enzyme]-S-sulfanylcysteine; Adenylyl-[sulfur-carrier protein]; Thiocarboxy-[sulfur-carrier protein]; N-Formyl-4-amino-5-aminomethyl-2-methylpyrimidine; 2-[(2R,5Z)-2-Carboxy-4-methylthiazol-5(2H)-ylidene]ethyl phosphate; 2-(2-Carboxy-4-methylthiazol-5-yl)ethyl phosphate; 4-Amino-5-aminomethyl-2-methylpyrimidine; ADP-5-ethyl-4-methylthiazole-2-carboxylate

Related pathways
Glycolysis / Gluconeogenesis; Purine metabolism; Glycine, serine and threonine metabolism; Cysteine and methionine metabolism; Phenylalanine, tyrosine and tryptophan biosynthesis; Vitamin B6 metabolism
